ethylmalonyl-CoA pathway in an organism or community that the file does not name
Subsystem of BF (cumbof/muODE), a genome-scale metabolic model of an organism or community that the file does not name. It holds 11 reactions and 4 genes.

1. (S)-Malate:CoA ligase (ADP-forming) (rxn00934_c0), EC 6.2.1.9
   ATP + CoA + L-Malate -> ADP + Phosphate + Malyl-CoA  (cytosol)
   Genes: CR626927_1_2272 and CR626927_1_2273

2. Methylmalonyl-CoA epimerase (rxn01996_c0), EC 5.1.99.1
   L-methylmalonyl-CoA <-> D-methylmalonyl-CoA  (cytosol)

3. (3R)-3-Hydroxyacyl-CoA:NADP+ oxidoreductase (rxn06038_c0), EC 1.1.1.36
   NADP + (R)-3-Hydroxyacyl-CoA <-> H+ + NADPH + 3-Oxoacyl-CoA  (cytosol)

4. 3_Hydroxybutyryl_CoA_reductase (rxn11381_c0), EC 1.1.1.36
   NAD + M_3_Hydroxybutyryl_CoA <-> 2 H+ + NADH + Acetoacetyl-CoA  (cytosol)
   Genes: CR626927_1_3478 or CR626927_1_3861

5. (R)-3-Hydroxybutanoyl-CoA:NADP+ oxidoreductase (rxn01453_c0), EC 1.1.1.36
   H+ + NADPH + Acetoacetyl-CoA -> NADP + (R)-3-Hydroxybutanoyl-CoA  (cytosol)
   Genes: CR626927_1_3478 or CR626927_1_3861

6. (S)-3-Hydroxybutanoyl-CoA:NADP+ oxidoreductase (rxn03861_c0), EC 1.1.1.36
   2 H+ + NADPH + Acetoacetyl-CoA -> NADP + 3-Hydroxybutanoyl-CoA  (cytosol)
   Genes: CR626927_1_3478 or CR626927_1_3861

7. (3R)-3-Hydroxyacyl-CoA:NADP+ oxidoreductase (rxn12767_c0), EC 1.1.1.36
   H+ + NADPH + 3-Oxodecanoyl-CoA <-> NADP + (R)-Hydroxydecanoyl-CoA  (cytosol)
   Genes: CR626927_1_3478 or CR626927_1_3861

8. (R)-Hydroxyacyl-CoA:NADP oxidoreductase (rxn12768_c0), EC 1.1.1.36
   H+ + NADPH + 3-Oxododecanoyl-CoA <-> NADP + (R)-3-Hydroxydodecanoyl-CoA  (cytosol)
   Genes: CR626927_1_3478 or CR626927_1_3861

9. (3R)-3-Hydroxyacyl-CoA:NADP+ oxidoreductase (rxn12769_c0), EC 1.1.1.36
   H+ + NADPH + 3-Oxotetradecanoyl-CoA <-> NADP + (R)-3-hydroxytetradecanoyl-coa  (cytosol)
   Genes: CR626927_1_3478 or CR626927_1_3861

10. (3R)-3-Hydroxyacyl-CoA:NADP+ oxidoreductase (rxn12770_c0), EC 1.1.1.36
   H+ + NADPH + 3-Oxohexanoyl-CoA <-> NADP + (R)-Hydroxyhexanoyl-CoA  (cytosol)
   Genes: CR626927_1_3478 or CR626927_1_3861

11. (3R)-3-Hydroxyacyl-CoA:NADP+ oxidoreductase (rxn12771_c0), EC 1.1.1.36
   H+ + NADPH + 3-Oxooctanoyl-CoA <-> NADP + (R)-Hydroxyoctanoyl-CoA  (cytosol)
   Genes: CR626927_1_3478 or CR626927_1_3861